D-Amino acid metabolism - Borreliella garinii NMJW1
KEGG pathway bgn00470
Organism: Borreliella garinii NMJW1 (Prokaryotes > Bacteria > Spirochaetota > Borreliella)
Derived from the reference map by orthology, which does not show that the pathway is active here.
Class: Metabolism > Metabolism of other amino acids

Reactions
* L-Alanine <=> D-Alanine (R00401, EC 5.1.1.1). Catalysed by alanine racemase: BgCN_0158.
* D-Alanine => D-Alanyl-D-alanine. ATP + 2 D-Alanine <=> ADP + Orthophosphate + D-Alanyl-D-alanine (R01150, EC 6.3.2.4). Catalysed by D-alanine-D-alanine ligase: BgCN_0197.
* D-Glutamate => UDP-N-acetylmuramoyl-L-alanyl-D-glutamate. ATP + UDP-N-acetylmuramoyl-L-alanine + D-Glutamate <=> ADP + Orthophosphate + UDP-N-acetylmuramoyl-L-alanyl-D-glutamate (R02783, EC 6.3.2.9). Catalysed by UDP-N-acetylmuramoylalanine--D-glutamate ligase: BgCN_0603.
* L-Glutamate <=> D-Glutamate (R00260, EC 5.1.1.3). Catalysed by glutamate racemase: BgCN_0101.
